One subsystem of combined_model (LewisLabUCSD/celegans_reconciliation), a genome-scale metabolic model of an organism or community that the file does not name: 18 reactions and 17 genes.

1. Fructose-bisphosphate aldolase, EC 4.1.2.13
   D-Fructose 1,6-bisphosphate <=> Dihydroxyacetone phosphate + Glyceraldehyde 3-phosphate  (nucleus)
   Genes: aldo-1
   Note: proteins: T05D4.1

2. Fructose-bisphosphate aldolase, EC 4.1.2.13
   D-Fructose 1,6-bisphosphate <=> Dihydroxyacetone phosphate + Glyceraldehyde 3-phosphate  (cytosol)
   Genes: (aldo-2) or (aldo-1)
   Evidence: PMID 18383023, 16980394
   Note: proteins: MONOMER909-2928, T05D4.1

3. Glyceraldehyde 3-phosphate dehydrogenase (phosphorylating), EC 1.2.1.12
   Glyceraldehyde 3-phosphate + Phosphate + NAD+ <=> H+ + NADH + 3-Phospho-D-glyceroyl phosphate  (cytosol)
   Genes: (gpd-2) or (gpd-2) or (gpd-3) or (gpd-3) or (gpd-1) or (gpd-1) or (gpd-4) or (gpd-4)
   Evidence: PMID 2716055, 18383023, 19381582
   Note: proteins: MONOMER909-859, K10B3.7, T09F3.3, F33H1.2

4. Phosphoglycerate kinase, EC 2.7.2.3
   ATP + 3-Phospho-D-glycerate <=> H+ + ADP + 3-Phospho-D-glyceroyl phosphate  (cytosol)
   Genes: pgk-1
   Note: proteins: T03F1.3

5. Glucose-1-phosphatase, EC 3.1.3.10
   H2O + D-Glucose 1-phosphate => alpha-D-Glucose + Phosphate  (cytosol)

6. Phosphoglycerate mutase, EC 5.4.2.1
   3-Phospho-D-glycerate <=> D-Glycerate 2-phosphate  (cytosol)
   Genes: F57B10.3
   Evidence: PMID 19381582
   Note: proteins: MONOMER909-4436

7. Phosphopyruvate hydratase, EC 4.2.1.11
   D-Glycerate 2-phosphate <=> H2O + Phosphoenolpyruvate  (cytosol)
   Genes: (enol-1) or (enol-1)
   Evidence: PMID 16980394, 17115034
   Note: proteins: MONOMER909-3495

8. Pyruvate kinase, EC 2.7.1.40
   Phosphoenolpyruvate + 2 H+ + ADP => ATP + Pyruvate  (cytosol)
   Genes: (pyk-1) or (pyk-2)
   Evidence: PMID 18383023
   Note: proteins: MONOMER909-4268, ZK593.1

9. Pyruvate,water dikinase, EC 2.7.9.2
   H2O + ATP + Pyruvate => Phosphoenolpyruvate + Phosphate + 3 H+ + AMP  (cytosol)
   Genes: T21C9.6
   Note: proteins: T21C9.6

10. Phosphoenolpyruvate carboxylase, EC 4.1.1.31
   Oxaloacetate + Phosphate + H+ <=> CO2 + H2O + Phosphoenolpyruvate  (cytosol)

11. Malate dehydrogenase (oxaloacetate decarboxylating), EC 1.1.1.38
   NAD+ + (S)-malate <=> CO2 + NADH + Pyruvate  (cytosol)

12. Malate dehydrogenase (oxaloacetate decarboxylating) (NADP+), EC 1.1.1.40
   NADP+ + (S)-malate <=> CO2 + NADPH + Pyruvate  (cytosol)
   Genes: men-1
   Note: proteins: Y48B6A.12

13. Fructose-bisphosphatase, EC 3.1.3.11
   H2O + D-Fructose 1,6-bisphosphate => D-Fructose 6-phosphate + Phosphate  (cytosol)
   Genes: fbp-1
   Evidence: PMID 18383023, 16157872
   Note: proteins: K07A3.1

14. Phosphopyruvate hydratase, EC 4.2.1.11
   D-Glycerate 2-phosphate <=> H2O + Phosphoenolpyruvate  (mitochondrion)
   Genes: enol-1
   Evidence: PMID 16980394, 17115034
   Note: proteins: MONOMER909-3495

15. Phosphoenolpyruvate carboxykinase (GTP), EC 4.1.1.32
   Oxaloacetate + GTP => CO2 + Phosphoenolpyruvate + GDP  (mitochondrion)
   Genes: pck-1
   Note: proteins: MONOMER909-3216

16. Phosphoenolpyruvate carboxykinase (GTP), EC 4.1.1.32
   Oxaloacetate + GTP => CO2 + Phosphoenolpyruvate + GDP  (cytosol)
   Genes: (pck-1) or (pck-2) or (H04M03.1)
   Evidence: PMID 19398339, 19360094, 18383023
   Note: proteins: MONOMER909-3216, MONOMER909-4360, H04M03.1

17. Malate dehydrogenase (oxaloacetate decarboxylating) (NADP+), EC 1.1.1.40
   NADP+ + (S)-malate <=> CO2 + NADPH + Pyruvate  (mitochondrion)
   Genes: men-1
   Note: proteins: Y48B6A.12

18. Phosphoenolpyruvate carboxykinase (ATP), EC 4.1.1.49
   Oxaloacetate + ATP => CO2 + Phosphoenolpyruvate + H+ + ADP  (cytosol)
   Genes: H04M03.1
   Note: proteins: H04M03.1

Subsystem: glycolysis and gluconeogenesis